# Alanine, aspartate and glutamate metabolism - Burkholderia humptydooensis 2002721687
KEGG pathway bul00250
Organism: Burkholderia humptydooensis 2002721687 (Prokaryotes > Bacteria > Betaproteobacteria > Burkholderia)
Derived from the reference map by orthology, which does not show that the pathway is active here.
Class: Metabolism > Amino acid metabolism

GABA (gamma-Aminobutyrate) shunt (module M00027, partly present):
1. L-Glutamate => 4-Aminobutanoate. Reaction R00261. No gene is listed for this step.
2. 4-Aminobutanoate <=> Succinate semialdehyde. 4-Aminobutanoate + 2-Oxoglutarate <=> Succinate semialdehyde + L-Glutamate (R01648, EC 2.6.1.19). Catalysed by 4-aminobutyrate aminotransferase: gabT (BW21_3970).
3. Succinate semialdehyde => Succinate. Succinate semialdehyde + NAD+ + H2O <=> Succinate + NADH + H+ (R00713, EC 1.2.1.16). Catalysed by succinate-semialdehyde dehydrogenase / glutarate-semialdehyde dehydrogenase: gabD (BW21_3971). Alternatively: Succinate semialdehyde + NADP+ + H2O <=> Succinate + NADPH + H+ (R00714, EC 1.2.1.16, 1.2.1.79). Catalysed by succinate-semialdehyde dehydrogenase / glutarate-semialdehyde dehydrogenase: gabD.

Further reactions:
  L-Glutamate <=> Ammonia + 2-Oxoglutarate. L-Glutamate + NAD+ + H2O <=> 2-Oxoglutarate + Ammonia + NADH + H+ (R00243, EC 1.4.1.3). Catalysed by glutamate dehydrogenase (NAD(P)+): BW21_781.
  L-Glutamate <=> Ammonia + 2-Oxoglutarate. L-Glutamate + NADP+ + H2O <=> 2-Oxoglutarate + Ammonia + NADPH + H+ (R00248, EC 1.4.1.13, 1.4.1.3). Catalysed by glutamate dehydrogenase (NAD(P)+): BW21_781; glutamate synthase (NADPH) large chain: BW21_485; glutamate synthase (NADPH) small chain: gltD (BW21_486).
  L-Glutamine + 2-Oxoglutarate => L-Glutamate. 2 L-Glutamate + NADP+ <=> L-Glutamine + 2-Oxoglutarate + NADPH + H+ (R00114, EC 1.4.1.13). Catalysed by glutamate synthase (NADPH) large chain: BW21_485; glutamate synthase (NADPH) small chain: gltD.
  L-Glutamate => L-Glutamine. ATP + L-Glutamate + Ammonia <=> ADP + Orthophosphate + L-Glutamine (R00253, EC 6.3.1.2). Catalysed by glutamine synthetase: BW21_1446, glnA (BW21_1463), BW21_3853.
  L-Glutamine => Ammonia + L-Glutamate. L-Glutamine + H2O <=> L-Glutamate + Ammonia (R00256, EC 3.5.1.2, 6.3.5.5). Catalysed by glutaminase: glsA (BW21_5123); carbamoyl-phosphate synthase large subunit: carB (BW21_2498); carbamoyl-phosphate synthase small subunit: carA (BW21_2500).
  L-Glutamine => Carbamoyl phosphate. 2 ATP + L-Glutamine + HCO3- + H2O <=> 2 ADP + Orthophosphate + L-Glutamate + Carbamoyl phosphate (R00575, EC 6.3.5.5). Catalysed by carbamoyl-phosphate synthase large subunit: carB; carbamoyl-phosphate synthase small subunit: carA.
  L-Glutamine => D-Glucosamine 6-phosphate. L-Glutamine + D-Fructose 6-phosphate <=> L-Glutamate + D-Glucosamine 6-phosphate (R00768, EC 2.6.1.16). Catalysed by glutamine---fructose-6-phosphate transaminase (isomerizing): glmS (BW21_2538), BW21_3403, glmS (BW21_3568), glmS (BW21_4516).
  L-Glutamine => 5-Phosphoribosylamine. 5-Phosphoribosylamine + Diphosphate + L-Glutamate <=> L-Glutamine + 5-Phospho-alpha-D-ribose 1-diphosphate + H2O (R01072, EC 2.4.2.14). Catalysed by amidophosphoribosyltransferase: purF (BW21_3744).
  (S)-1-Pyrroline-5-carboxylate <=> L-Glutamate. (S)-1-Pyrroline-5-carboxylate + NAD+ + 2 H2O <=> L-Glutamate + NADH + H+ (R00707, EC 1.2.1.88). Catalysed by RHH-type transcriptional regulator, proline utilization regulon repressor / proline dehydrogenase / delta 1-pyrroline-5-carboxylate dehydrogenase: BW21_245.
  (S)-1-Pyrroline-5-carboxylate <=> L-Glutamate. (S)-1-Pyrroline-5-carboxylate + NADP+ + 2 H2O <=> L-Glutamate + NADPH + H+ (R00708, EC 1.2.1.88). Catalysed by RHH-type transcriptional regulator, proline utilization regulon repressor / proline dehydrogenase / delta 1-pyrroline-5-carboxylate dehydrogenase: BW21_245.
  L-Alanine <=> Pyruvate. L-Alanine + 2-Oxoglutarate <=> Pyruvate + L-Glutamate (R00258, EC 2.6.1.2). Catalysed by alanine-synthesizing transaminase: BW21_1774.
  Pyruvate => L-Alanine. L-Alanine + NAD+ + H2O <=> Pyruvate + Ammonia + NADH + H+ (R00396, EC 1.4.1.1). Catalysed by alanine dehydrogenase: ald (BW21_4200).
  L-Aspartate => Oxaloacetate. L-Aspartate + H2O + Oxygen <=> Oxaloacetate + Ammonia + Hydrogen peroxide (R00357, EC 1.4.3.16). Catalysed by L-aspartate oxidase: nadB (BW21_3044).
  L-Asparagine => L-Aspartate. L-Asparagine + H2O <=> L-Aspartate + Ammonia (R00485, EC 3.5.1.1). Catalysed by L-asparaginase: BW21_1746; L-asparaginase / beta-aspartyl-peptidase: BW21_5796.
  L-Aspartate <=> L-Asparagine. ATP + L-Aspartate + L-Glutamine + H2O <=> AMP + Diphosphate + L-Asparagine + L-Glutamate (R00578, EC 6.3.5.4). Catalysed by asparagine synthase (glutamine-hydrolysing): asnB (BW21_1991), asnB (BW21_3254), asnB (BW21_4959), asnB (BW21_5168).
  L-Aspartate => N6-(1,2-Dicarboxyethyl)-AMP. GTP + IMP + L-Aspartate <=> GDP + Orthophosphate + N6-(1,2-Dicarboxyethyl)-AMP (R01135, EC 6.3.4.4). Catalysed by adenylosuccinate synthase: purA (BW21_1830).
  N6-(1,2-Dicarboxyethyl)-AMP => Fumarate. N6-(1,2-Dicarboxyethyl)-AMP <=> Fumarate + AMP (R01083, EC 4.3.2.2). Catalysed by adenylosuccinate lyase: purB (BW21_778).
  L-Aspartate => N-Carbamoyl-L-aspartate. Carbamoyl phosphate + L-Aspartate <=> Orthophosphate + N-Carbamoyl-L-aspartate (R01397, EC 2.1.3.2). Catalysed by aspartate carbamoyltransferase catalytic subunit: pyrB (BW21_1006), pyrB (BW21_5683).
  L-Aspartate => N-(L-Arginino)succinate. ATP + L-Citrulline + L-Aspartate <=> AMP + Diphosphate + N-(L-Arginino)succinate (R01954, EC 6.3.4.5). Catalysed by argininosuccinate synthase: argG (BW21_3576).
  N-(L-Arginino)succinate => Fumarate. N-(L-Arginino)succinate <=> Fumarate + L-Arginine (R01086, EC 4.3.2.1). Catalysed by argininosuccinate lyase: argH (BW21_2959), argH (BW21_6293).
